One subsystem of Gut microbiome atlas model msp_0924, a genome-scale metabolic model of Methanobrevibacter smithii 2 (metagenomic species pangenome msp_0924): 16 reactions.
The model file names no subsystems; reactions are grouped by the subsystem or pathway that their identifiers have in BiGG, VMH, KEGG or MetaCyc, so a group may be only a fragment of its pathway.

- Pyruvate + TPP + H+ => CO2 + 2-Hydroxyethyl-ThPP in the cytosol. pyruvate:thiamin diphosphate acetaldehydetransferase (EC 1.2.4.1, 2.2.1.6, 4.1.1.1), no gene assigned.
- ATP + CoA + Acetate + H+ => PPi + AMP + Acetyl-CoA in the cytosol. Acetate:CoA ligase (AMP-forming) (EC 6.2.1.1), no gene assigned.
- Acetyl-CoA + Dihydrolipoamide <=> CoA + S-Acetyldihydrolipoamide in the cytosol. acetyl-CoA:enzyme N6-(dihydrolipoyl)lysine S-acetyltransferase (EC 2.3.1.12), no gene assigned.
- 2-Phospho-D-glycerate <=> H2O + Phosphoenolpyruvate in the cytosol. 2-Phospho-D-glycerate hydro-lyase (EC 4.2.1.11), no gene assigned.
- NADP + Ethanol <=> NADPH + H+ + Acetaldehyde in the cytosol. Ethanol:NADP+ oxidoreductase (EC 1.1.1.2, 1.1.1.71), no gene assigned.
- NAD + Ethanol <=> NADH + H+ + Acetaldehyde in the cytosol. Ethanol:NAD+ oxidoreductase (EC 1.1.1.1, 1.1.1.71), no gene assigned.
- Glucose-1-phosphate <=> D-glucose-6-phosphate in the cytosol. alpha-D-Glucose 1-phosphate 1,6-phosphomutase (EC 5.4.2.2, 5.4.2.5), no gene assigned.
- Glyceraldehyde3-phosphate <=> Glycerone-phosphate in the cytosol. D-Glyceraldehyde-3-phosphate ketol-isomerase (EC 5.3.1.1), no gene assigned.
- H2O + NADP + Glyceraldehyde3-phosphate => NADPH + 2 H+ + 3-Phosphoglycerate in the cytosol. D-glyceraldehyde 3-phosphate:NADP+ oxidoreductase (EC 1.2.1.9), no gene assigned.
- 2-Phospho-D-glycerate <=> 3-Phosphoglycerate in the cytosol. 2-Phospho-D-glycerate 2,3-phosphomutase (EC 5.4.2.1, 5.4.2.4), no gene assigned.
- NAD + Phosphate + Glyceraldehyde3-phosphate <=> NADH + 1,3-Bisphospho-D-glycerate in the cytosol. D-Glyceraldehyde-3-phosphate:NAD+ oxidoreductase(phosphorylating) (EC 1.2.1.12, 1.2.1.13, 1.2.1.59), no gene assigned.
- NADP + Phosphate + Glyceraldehyde3-phosphate <=> NADPH + 1,3-Bisphospho-D-glycerate in the cytosol. D-Glyceraldehyde-3-phosphate:NADP+ oxidoreductase(phosphorylating) (EC 1.2.1.12, 1.2.1.13, 1.2.1.59), no gene assigned.
- ADP + 1,3-Bisphospho-D-glycerate => ATP + H+ + 3-Phosphoglycerate in the cytosol. ATP:3-phospho-D-glycerate 1-phosphotransferase (EC 2.7.2.3), no gene assigned.
- D-Glucose <=> beta-D-Glucose in the cytosol. alpha-D-Glucose 1-epimerase (EC 5.1.3.3), no gene assigned.
- ATP + beta-D-Glucose => ADP + beta-D-Glucose 6-phosphate in the cytosol. ATP:D-glucose 6-phosphotransferase (EC 2.7.1.1, 2.7.1.2), no gene assigned.
- CoA + Pyruvate + 2 Oxidizedferredoxin => CO2 + Acetyl-CoA + 2 H+ + 2 Reducedferredoxin in the cytosol. pyruvate:ferredoxin 2-oxidoreductase (CoA-acetylating) (EC 1.2.7.1), no gene assigned.

Subsystem: Glycolysis / Gluconeogenesis